One subsystem of Leaf220 (apachecolab/GEM-Generation-Pipeline), a genome-scale metabolic model of an organism or community that the file does not name: 31 reactions and 36 genes.

1. Enolase, EC 4.2.1.11
   D-Glycerate 2-phosphate <=> H_2O + Phosphoenolpyruvate  (cytosol)
   Genes: WP_055833637.1

2. Aldehyde dehydrogenase (acetaldehyde, NAD), EC 1.2.1.3, 1.2.1.5
   Acetaldehyde + H_2O + Nicotinamide adenine dinucleotide => Acetate + 2 H+ + Nicotinamide adenine dinucleotide - reduced  (cytosol)
   Genes: WP_055835035.1 or WP_055835392.1 or WP_055838538.1 or WP_055839666.1 or WP_055839732.1

3. Acetyl-CoA synthetase, EC 6.2.1.1
   Acetate + ATP + Coenzyme A => Acetyl-CoA + AMP + Diphosphate  (cytosol)
   Genes: WP_055834243.1 or WP_082448666.1

4. Aldehyde dehydrogenase (acetaldehyde, NADP), EC 1.2.1.-, 1.2.1.4, 1.2.1.5
   Acetaldehyde + H_2O + Nicotinamide adenine dinucleotide phosphate => Acetate + 2 H+ + Nicotinamide adenine dinucleotide phosphate - reduced  (cytosol)
   Genes: WP_055835035.1 or WP_055835392.1 or WP_055838538.1 or WP_055839161.1

5. Fructose-bisphosphatase, EC 3.1.3.11
   D-Fructose 1,6-bisphosphate + H_2O => D-Fructose 6-phosphate + Phosphate  (cytosol)
   Genes: WP_055842181.1

6. Glucose 6 phosphate isomerase, EC 5.3.1.9
   Beta D glucose 6 phosphate <=> D-Fructose 6-phosphate  (cytosol)
   Genes: WP_055840327.1

7. Glucose-6-phosphate isomerase, EC 5.3.1.9
   D-Glucose 6-phosphate <=> D-Fructose 6-phosphate  (cytosol)
   Genes: WP_055840327.1

8. Glucose-1-phosphatase, EC 3.1.3.10
   D-Glucose 1-phosphate + H_2O => D-Glucose + Phosphate  (cytosol)
   Genes: WP_055838867.1

9. Hexokinase (D-glucose:ATP), EC 2.7.1.1, 2.7.1.2
   ATP + D-Glucose => ADP + D-Glucose 6-phosphate + H+  (cytosol)
   Genes: WP_055836502.1 or WP_156362822.1

10. Glucose 6 phosphate isomerase, EC 5.1.3.15, 5.3.1.9
   D-Glucose 6-phosphate <=> Beta D glucose 6 phosphate  (cytosol)
   Genes: WP_055840327.1

11. Glucose-6-phosphate phosphatase, EC 3.1.3.58, 3.1.3.9
   D-Glucose 6-phosphate + H_2O => D-Glucose + Phosphate  (cytosol)
   Genes: WP_055838867.1

12. Phosphoglucomutase, EC 5.4.2.2, 5.4.2.5, 5.4.2.8
   D-Glucose 1-phosphate <=> D-Glucose 6-phosphate  (cytosol)
   Genes: WP_055838039.1

13. Phosphoenolpyruvate synthase, EC 2.7.9.2
   ATP + H_2O + Pyruvate => AMP + 2 H+ + Phosphoenolpyruvate + Phosphate  (cytosol)
   Genes: WP_055839794.1

14. DGTP:pyruvate 2-O-phosphotransferase, cytosol, EC 2.7.1.40
   DGDP + H+ + Phosphoenolpyruvate => DGTP + Pyruvate  (cytosol)
   Genes: WP_055837216.1

15. L-lactate dehydrogenase, EC 1.1.1.27
   L-Lactate + Nicotinamide adenine dinucleotide <=> H+ + Nicotinamide adenine dinucleotide - reduced + Pyruvate  (cytosol)
   Genes: WP_201781891.1

16. Pyruvate dehydrogenase, EC 1.2.1.51, 1.2.4.1, 1.8.1.4, 2.3.1.12
   Coenzyme A + Nicotinamide adenine dinucleotide + Pyruvate => Acetyl-CoA + CO_2 + Nicotinamide adenine dinucleotide - reduced  (cytosol)
   Genes: (WP_055838012.1 and WP_055838774.1) or (WP_055838012.1 and WP_055838015.1 and WP_055838018.1)

17. Pyruvate dehydrogenase (lipoamide), EC 1.2.4.1
   H+ + Lipoamide + Pyruvate => S-Acetyldihydrolipoamide + CO_2  (cytosol)
   Genes: WP_055838012.1

18. Pyruvate kinase, EC 2.7.1.40
   ADP + H+ + Phosphoenolpyruvate => ATP + Pyruvate  (cytosol)
   Genes: WP_055837216.1 or WP_055843454.1

19. Pyruvate kinase(2), EC 2.7.1.40
   H+ + Phosphoenolpyruvate + UDP => Pyruvate + UTP  (cytosol)
   Genes: WP_055837216.1

20. Pyruvate kinase(3), EC 2.7.1.40
   GDP + H+ + Phosphoenolpyruvate => GTP + Pyruvate  (cytosol)
   Genes: WP_055837216.1

21. Pyruvate kinase(4), EC 2.7.1.40
   CDP + H+ + Phosphoenolpyruvate => CTP + Pyruvate  (cytosol)
   Genes: WP_055837216.1

22. Fructose-bisphosphate aldolase, EC 4.1.2.13
   D-Fructose 1,6-bisphosphate <=> Dihydroxyacetone phosphate + Glyceraldehyde 3-phosphate  (cytosol)
   Genes: WP_055836731.1

23. Glycerol 3 phosphate dehydrogenase  NAD, EC 1.1.1.8, 1.1.1.94
   Dihydroxyacetone phosphate + H+ + Nicotinamide adenine dinucleotide - reduced <=> Glycerol 3-phosphate + Nicotinamide adenine dinucleotide  (cytosol)
   Genes: WP_055834833.1

24. Triose-phosphate isomerase, EC 5.3.1.1
   Dihydroxyacetone phosphate <=> Glyceraldehyde 3-phosphate  (cytosol)
   Genes: WP_055833209.1

25. Glyceraldehyde-3-phosphate dehydrogenase, EC 1.2.1.12, 1.2.1.59
   Glyceraldehyde 3-phosphate + Nicotinamide adenine dinucleotide + Phosphate <=> 3-Phospho-D-glyceroyl phosphate + H+ + Nicotinamide adenine dinucleotide - reduced  (cytosol)
   Genes: WP_055835824.1

26. Phosphoglycerate kinase, EC 2.7.2.3
   3-Phospho-D-glycerate + ATP <=> 3-Phospho-D-glyceroyl phosphate + ADP  (cytosol)
   Genes: WP_055837229.1

27. Glucose-1-phosphate adenylyltransferase, EC 2.7.7.27
   ATP + D-Glucose 1-phosphate + H+ => ADPglucose + Diphosphate  (cytosol)
   Genes: WP_055833508.1 or WP_055838344.1

28. Phosphoenolpyruvate carboxykinase (GTP), EC 4.1.1.32
   GTP + Oxaloacetate => CO_2 + GDP + Phosphoenolpyruvate  (cytosol)
   Genes: WP_055835790.1

29. Phosphoglycerate mutase, EC 5.4.2.1, 5.4.2.11, 5.4.2.12
   D-Glycerate 2-phosphate <=> 3-Phospho-D-glycerate  (cytosol)
   Genes: WP_055834843.1 or WP_055836474.1 or WP_168389250.1 or (WP_055834843.1 and WP_168389250.1)

30. Alcohol dehydrogenase  reverse rxn  acetaldehyde   ethanol, EC 1.1.1.1, 1.1.1.71
   Acetaldehyde + H+ + Nicotinamide adenine dinucleotide - reduced <=> Ethanol + Nicotinamide adenine dinucleotide  (cytosol)
   Genes: WP_055834046.1

31. Alcohol dehydrogenase (ethanol), EC 1.1.1.1, 1.1.1.71
   Ethanol + Nicotinamide adenine dinucleotide <=> Acetaldehyde + H+ + Nicotinamide adenine dinucleotide - reduced  (cytosol)
   Genes: WP_055834046.1 or WP_055838144.1

Genes: WP_055834243.1, WP_082448666.1, WP_055837216.1, WP_055834046.1, WP_055838144.1, WP_055835035.1, WP_055835392.1, WP_055838538.1, WP_055839666.1, WP_055839732.1, WP_055839161.1, WP_055833637.1, WP_055836731.1, WP_055842181.1, WP_055838867.1, WP_055834833.1, WP_055840327.1, WP_055835824.1, WP_055833508.1, WP_055838344.1, WP_055836502.1, WP_156362822.1, WP_201781891.1, WP_055838012.1, WP_055838774.1, WP_055838015.1, WP_055838018.1, WP_055835790.1, WP_055837229.1, WP_055834843.1, WP_055836474.1, WP_168389250.1, WP_055838039.1, WP_055839794.1, WP_055843454.1, WP_055833209.1

Subsystem: Glycolysis/gluconeogenesis